Gut microbiome atlas model msp_0689: Sulfur metabolism
Organism: Clostridiales bacterium UBA1701 / Clostridia bacterium CIM:MAG 26 (metagenomic species pangenome msp_0689)
3 reactions.
The model file names no subsystems; reactions are grouped by the subsystem or pathway that their identifiers have in BiGG, VMH, KEGG or MetaCyc, so a group may be only a fragment of its pathway.

1. 3'-Phospho-5'-adenylyl sulfate 3'(2')-phosphohydrolase, EC 3.1.3.7
   H2O + 3-phosphoadenylylsulfate -> Phosphate + H+ + APS  (cytosol)

2. Sulfite:oxygen oxidoreductase, EC 1.8.3.1
   H2O + O2 + Sulfite -> H2O2 + Sulfate + H+  (cytosol)

3. hydrogen-sulfide:NADP+ oxidoreductase, EC 1.8.1.2, 1.8.2.2
   3 NADPH + 4 H+ + Sulfite -> 3 H2O + 3 NADP + H2S  (cytosol)